A KEGG organism pathway
Organism: Bacillus sp. BH072 (Prokaryotes > Bacteria > Bacilli > Bacillus)
The steps and any description are KEGG's general ones. This genome's genes are matched to them by orthology.

Reaction sequence 1
1. Acetyl-CoA <=> Acetyl phosphate. Acetyl-CoA + Orthophosphate <=> CoA + Acetyl phosphate (R00230, EC 2.3.1.8). Catalysed by phosphate acetyltransferase: eutD (OY17_01090).
2. Acetyl phosphate <=> Acetate. ATP + Acetate <=> ADP + Acetyl phosphate (R00315, EC 2.7.2.1). Catalysed by acetate kinase: OY17_16520.

Reaction sequence 2 (genes listed for only part of it)
1. Acetyl-CoA => Pyruvate. Reaction R01196 or R10866. No gene is listed for this step.
2. Pyruvate => Phosphoenolpyruvate. Reaction R00199 or R00206. No gene is listed for this step.
3. Phosphoenolpyruvate => Oxaloacetate. Reaction R00345. No gene is listed for this step.
  Alternative to steps 2-3: Pyruvate => Oxaloacetate. ATP + Pyruvate + HCO3- <=> ADP + Orthophosphate + Oxaloacetate (R00344, EC 6.4.1.1). Catalysed by pyruvate carboxylase: OY17_10435.
4. Oxaloacetate => (S)-Malate. (S)-Malate + NAD+ <=> Oxaloacetate + NADH + H+ (R00342, EC 1.1.1.37). Catalysed by malate dehydrogenase: OY17_16385.
5. (S)-Malate <=> Fumarate. (S)-Malate <=> Fumarate + H2O (R01082, EC 4.2.1.2). Catalysed by fumarate hydratase, class II: OY17_18400.
6. Fumarate <=> Succinate. Quinone + Succinate <=> Hydroquinone + Fumarate (R02164, EC 1.3.5.1). Catalysed by succinate dehydrogenase flavoprotein subunit: sdhA (OY17_16060); succinate dehydrogenase iron-sulfur subunit: sdhB (OY17_16055); succinate dehydrogenase cytochrome b subunit: OY17_16065.
7. Succinate => Succinyl-CoA. ATP + Succinate + CoA <=> ADP + Orthophosphate + Succinyl-CoA (R00405, EC 6.2.1.5). Catalysed by succinyl-CoA synthetase alpha subunit: OY17_11045; succinyl-CoA synthetase beta subunit: sucC (OY17_11040).
8. Succinyl-CoA => 2-Oxoglutarate. Reaction R01197. No gene is listed for this step.
9. 2-Oxoglutarate => Isocitrate. Isocitrate + NADP+ <=> 2-Oxoglutarate + CO2 + NADPH + H+ (R00267, EC 1.1.1.42). Catalysed by isocitrate dehydrogenase: OY17_16390.
10. Isocitrate => cis-Aconitate. Isocitrate <=> cis-Aconitate + H2O (R01900, EC 4.2.1.3). Catalysed by aconitate hydratase A / 2-methylisocitrate dehydratase: OY17_12045.
11. cis-Aconitate => Citrate. Citrate <=> cis-Aconitate + H2O (R01325, EC 4.2.1.3). Catalysed by aconitate hydratase A / 2-methylisocitrate dehydratase: OY17_12045.
12. Citrate => (3S)-Citryl-CoA. Reaction R01322. No gene is listed for this step.
13. (3S)-Citryl-CoA => Oxaloacetate + Acetyl-CoA. Reaction R00354. No gene is listed for this step.

Further reactions
  Acetyl-CoA => Malonyl-CoA. ATP + Acetyl-CoA + HCO3- <=> ADP + Orthophosphate + Malonyl-CoA (R00742, EC 6.4.1.2). Catalysed by acetyl-CoA carboxylase, biotin carboxylase subunit: OY17_12320, OY17_14610; acetyl-CoA carboxylase carboxyl transferase subunit alpha: OY17_16440; acetyl-CoA carboxylase carboxyl transferase subunit beta: OY17_16445; acetyl-CoA carboxylase biotin carboxyl carrier protein: OY17_12315, OY17_14615.
  (S)-Methylmalonyl-CoA => (R)-Methylmalonyl-CoA. (R)-Methylmalonyl-CoA <=> (S)-Methylmalonyl-CoA (R02765, EC 5.1.99.1). Catalysed by methylmalonyl-CoA/ethylmalonyl-CoA epimerase: OY17_14385.
  Acetoacetyl-CoA => Acetyl-CoA. 2 Acetyl-CoA <=> CoA + Acetoacetyl-CoA (R00238, EC 2.3.1.9). Catalysed by acetyl-CoA C-acetyltransferase: OY17_07955, OY17_14495.
  10-Formyltetrahydrofolate => 5,10-Methenyltetrahydrofolate. 5,10-Methenyltetrahydrofolate + H2O <=> 10-Formyltetrahydrofolate + H+ (R01655, EC 3.5.4.9). Catalysed by methylenetetrahydrofolate dehydrogenase (NADP+) / methenyltetrahydrofolate cyclohydrolase: OY17_14595.
  5,10-Methenyltetrahydrofolate => 5,10-Methylenetetrahydrofolate. 5,10-Methylenetetrahydrofolate + NADP+ <=> 5,10-Methenyltetrahydrofolate + NADPH (R01220, EC 1.5.1.5). Catalysed by methylenetetrahydrofolate dehydrogenase (NADP+) / methenyltetrahydrofolate cyclohydrolase: OY17_14595.
  Acetate => Acetyl-CoA. ATP + Acetate + CoA <=> AMP + Diphosphate + Acetyl-CoA (R00235, EC 6.2.1.1). Catalysed by acetyl-CoA synthetase: OY17_16565, OY17_16720.

Name of this pathway: Carbon fixation pathways in prokaryotes - Bacillus sp. BH072
KEGG pathway bacb00720
Class: Metabolism > Energy metabolism

Carbon fixation is an important pathway for autotrophs living in various environments. Plants and cyanobacteria fix CO2 as organic compounds using solar energy mainly by the reductive pentose phosphate cycle (also called Calvin cycle, Calvin-Benson cycle, or Calvin-Benson-Bassham cycle). There are, at least, five additional carbon fixation pathways known to exist in autotrophic bacteria and archaea, which differ in reducing compounds, energy source, and oxygen sensitivity of enzymes. (i) The reductive citric acid cycle (Arnon-Buchanan cycle) is found in microaerophiles and anaerobes, such as green sulfur bacteria. In one complete turn of this cycle, four molecules of CO2 are fixed by the enzymes that are sensitive to oxygen, resulting in the production of one molecule of oxaloacetate, which is itself an intermediate of the cycle. (ii) The reductive acetyl-CoA pathway (Wood-Ljungdahl pathway) is found in strictly anaerobic bacteria and archaea (Proteobacteria, Planctomycetes, Spirochaetes, and Euryarchaeota), some of which are methane-forming. A bifunctional enzyme, carbon monoxide dehydrogenase/acetyl-CoA synthase, catalyzes the reactions from CO2 to CO and from CO2 to a methyl group, and then to generate acetyl-CoA. (iii) The 3-hydroxypropionate bicycle is found in some green non-sulphur bacteria of the family Chloroflexaceae. In one complete turn of this bicycle, three molecules of bicarbonate are converted into one molecule of pyruvate. In addition, this bicycle provides the secondary benefit of useful intermediates for biosynthesis: acetyl-CoA, glyoxylate, and succinyl-CoA. (iv) The hydroxypropionate-hydroxybutyrate cycle is found in aerobic Crenarchaeota, Acidianus, Metallosphaera, and Sulfolobales. Some of the intermediates and the carboxylation reactions are the same as in the 3-hydroxypropionate bicycle. One complete turn of this cycle generates two molecules of acetyl-CoA, one of which is reutilized in the the cycle and the other is removed for cell material biosynthesis. (v) The dicarboxylate-hydroxybutyrate cycle was named after its intermediates: succinate (a kind of dicarboxylate) and hydroxybutyrate. This cycle has been found only in Ignicoccus hospitals, a strictly anaerobic hyperthermophilic archaea. Recent genome study suggests that this cycle may exist in Desulfurococcales (to which Ignicoccus belongs) and Thermoproteales (a taxon close to the origin of archaea). The first half of the cycle, from acetyl-CoA to succinate-CoA, corresponds to the reductive citric acid cycle and the latter half of the cycle, from succinate-CoA to two molecules of acetyl-CoA, corresponds to the hydroxypropionate-hydroxybutyrate cycle.

Modules complete in this genome
  Phosphate acetyltransferase-acetate kinase pathway, acetyl-CoA => acetate (M00579)
